A KEGG organism pathway
Organism: Thioalkalivibrio sp. K90mix (Prokaryotes > Bacteria > other Gammaproteobacteria > Thioalkalivibrio)
Genes are placed on KEGG's reference pathway by orthology. The organism may not use every step.

## Reaction sequence 1
Step 1: Acetyl-[acyl-carrier protein] + Malonyl-[acyl-carrier protein] => Acetoacetyl-[acp]. Acetyl-[acyl-carrier protein] + Malonyl-[acyl-carrier protein] <=> Acetoacetyl-[acp] + CO2 + Acyl-carrier protein (R04355, EC 2.3.1.179, 2.3.1.41). Catalysed by 3-oxoacyl-[acyl-carrier-protein] synthase I: TK90_0475; 3-oxoacyl-[acyl-carrier-protein] synthase II: TK90_1257.
Step 2: Acetoacetyl-[acp] => (3R)-3-Hydroxybutanoyl-[acyl-carrier protein]. (3R)-3-Hydroxybutanoyl-[acyl-carrier protein] + NADP+ <=> Acetoacetyl-[acp] + NADPH + H+ (R04533, EC 1.1.1.100). Catalysed by 3-oxoacyl-[acyl-carrier protein] reductase: TK90_0472, TK90_1259.
Step 3: (3R)-3-Hydroxybutanoyl-[acyl-carrier protein] => But-2-enoyl-[acyl-carrier protein]. (3R)-3-Hydroxybutanoyl-[acyl-carrier protein] <=> But-2-enoyl-[acyl-carrier protein] + H2O (R04428, EC 4.2.1.59). Catalysed by 3-hydroxyacyl-[acyl-carrier protein] dehydratase / trans-2-decenoyl-[acyl-carrier protein] isomerase: TK90_0744; 3-hydroxyacyl-[acyl-carrier-protein] dehydratase: TK90_0479, TK90_1486.
Step 4: But-2-enoyl-[acyl-carrier protein] => Butyryl-[acp]. Butyryl-[acp] + NAD+ <=> But-2-enoyl-[acyl-carrier protein] + NADH + H+ (R04429, EC 1.3.1.9). Catalysed by enoyl-[acyl-carrier protein] reductase I: TK90_0598. Alternatively: Butyryl-[acp] + NADP+ <=> But-2-enoyl-[acyl-carrier protein] + NADPH + H+ (R04430, EC 1.3.1.10). Catalysed by enoyl-[acyl-carrier protein] reductase I: TK90_0598.
Step 5: Butyryl-[acp] + Malonyl-[acyl-carrier protein] => 3-Oxohexanoyl-[acp]. Butyryl-[acp] + Malonyl-[acyl-carrier protein] <=> 3-Oxohexanoyl-[acp] + CO2 + Acyl-carrier protein (R04952, EC 2.3.1.179, 2.3.1.41). Catalysed by 3-oxoacyl-[acyl-carrier-protein] synthase I: TK90_0475; 3-oxoacyl-[acyl-carrier-protein] synthase II: TK90_1257.
Step 6: 3-Oxohexanoyl-[acp] => (3R)-3-Hydroxyhexanoyl-[acyl-carrier protein]. (3R)-3-Hydroxyhexanoyl-[acyl-carrier protein] + NADP+ <=> 3-Oxohexanoyl-[acp] + NADPH + H+ (R04953, EC 1.1.1.100). Catalysed by 3-oxoacyl-[acyl-carrier protein] reductase: TK90_0472, TK90_1259.
Step 7: (3R)-3-Hydroxyhexanoyl-[acyl-carrier protein] => trans-Hex-2-enoyl-[acp]. (3R)-3-Hydroxyhexanoyl-[acyl-carrier protein] <=> trans-Hex-2-enoyl-[acp] + H2O (R04954, EC 4.2.1.59). Catalysed by 3-hydroxyacyl-[acyl-carrier protein] dehydratase / trans-2-decenoyl-[acyl-carrier protein] isomerase: TK90_0744; 3-hydroxyacyl-[acyl-carrier-protein] dehydratase: TK90_0479, TK90_1486.
Step 8: trans-Hex-2-enoyl-[acp] => Hexanoyl-[acp]. Hexanoyl-[acp] + NAD+ <=> trans-Hex-2-enoyl-[acp] + NADH + H+ (R04955, EC 1.3.1.9). Catalysed by enoyl-[acyl-carrier protein] reductase I: TK90_0598. Alternatively: Hexanoyl-[acp] + NADP+ <=> trans-Hex-2-enoyl-[acp] + NADPH + H+ (R04956, EC 1.3.1.10). Catalysed by enoyl-[acyl-carrier protein] reductase I: TK90_0598.
Step 9: Hexanoyl-[acp] + Malonyl-[acyl-carrier protein] => 3-Oxooctanoyl-[acp]. Hexanoyl-[acp] + Malonyl-[acyl-carrier protein] <=> 3-Oxooctanoyl-[acp] + CO2 + Acyl-carrier protein (R04957, EC 2.3.1.179, 2.3.1.41). Catalysed by 3-oxoacyl-[acyl-carrier-protein] synthase I: TK90_0475; 3-oxoacyl-[acyl-carrier-protein] synthase II: TK90_1257.
Step 10: 3-Oxooctanoyl-[acp] => (3R)-3-Hydroxyoctanoyl-[acyl-carrier protein]. (3R)-3-Hydroxyoctanoyl-[acyl-carrier protein] + NADP+ <=> 3-Oxooctanoyl-[acp] + NADPH + H+ (R04536, EC 1.1.1.100). Catalysed by 3-oxoacyl-[acyl-carrier protein] reductase: TK90_0472, TK90_1259.
Step 11: (3R)-3-Hydroxyoctanoyl-[acyl-carrier protein] => trans-Oct-2-enoyl-[acp]. (3R)-3-Hydroxyoctanoyl-[acyl-carrier protein] <=> trans-Oct-2-enoyl-[acp] + H2O (R04537, EC 4.2.1.59). Catalysed by 3-hydroxyacyl-[acyl-carrier protein] dehydratase / trans-2-decenoyl-[acyl-carrier protein] isomerase: TK90_0744; 3-hydroxyacyl-[acyl-carrier-protein] dehydratase: TK90_0479, TK90_1486.
Step 12: trans-Oct-2-enoyl-[acp] => Octanoyl-[acp]. Octanoyl-[acp] + NAD+ <=> trans-Oct-2-enoyl-[acp] + NADH + H+ (R04958, EC 1.3.1.9). Catalysed by enoyl-[acyl-carrier protein] reductase I: TK90_0598. Alternatively: Octanoyl-[acp] + NADP+ <=> trans-Oct-2-enoyl-[acp] + NADPH + H+ (R04959, EC 1.3.1.10). Catalysed by enoyl-[acyl-carrier protein] reductase I: TK90_0598.
Step 13: Octanoyl-[acp] + Malonyl-[acyl-carrier protein] => 3-Oxodecanoyl-[acp]. Octanoyl-[acp] + Malonyl-[acyl-carrier protein] <=> 3-Oxodecanoyl-[acp] + CO2 + Acyl-carrier protein (R04960, EC 2.3.1.179, 2.3.1.41). Catalysed by 3-oxoacyl-[acyl-carrier-protein] synthase I: TK90_0475; 3-oxoacyl-[acyl-carrier-protein] synthase II: TK90_1257.
Step 14: 3-Oxodecanoyl-[acp] => (3R)-3-Hydroxydecanoyl-[acyl-carrier protein]. (3R)-3-Hydroxydecanoyl-[acyl-carrier protein] + NADP+ <=> 3-Oxodecanoyl-[acp] + NADPH (R04534, EC 1.1.1.100). Catalysed by 3-oxoacyl-[acyl-carrier protein] reductase: TK90_0472, TK90_1259.
Step 15: (3R)-3-Hydroxydecanoyl-[acyl-carrier protein] => trans-Dec-2-enoyl-[acp]. (3R)-3-Hydroxydecanoyl-[acyl-carrier protein] <=> trans-Dec-2-enoyl-[acp] + H2O (R04535, EC 4.2.1.59). Catalysed by 3-hydroxyacyl-[acyl-carrier protein] dehydratase / trans-2-decenoyl-[acyl-carrier protein] isomerase: TK90_0744; 3-hydroxyacyl-[acyl-carrier-protein] dehydratase: TK90_0479, TK90_1486.
Step 16: trans-Dec-2-enoyl-[acp] => Decanoyl-[acp]. Decanoyl-[acp] + NAD+ <=> trans-Dec-2-enoyl-[acp] + NADH + H+ (R04961, EC 1.3.1.9). Catalysed by enoyl-[acyl-carrier protein] reductase I: TK90_0598. Alternatively: Decanoyl-[acp] + NADP+ <=> trans-Dec-2-enoyl-[acp] + NADPH + H+ (R04962, EC 1.3.1.10). Catalysed by enoyl-[acyl-carrier protein] reductase I: TK90_0598.
Step 17: Decanoyl-[acp] + Malonyl-[acyl-carrier protein] => 3-Oxododecanoyl-[acp]. Decanoyl-[acp] + Malonyl-[acyl-carrier protein] <=> 3-Oxododecanoyl-[acp] + CO2 + Acyl-carrier protein (R04963, EC 2.3.1.179, 2.3.1.41). Catalysed by 3-oxoacyl-[acyl-carrier-protein] synthase I: TK90_0475; 3-oxoacyl-[acyl-carrier-protein] synthase II: TK90_1257.
Step 18: 3-Oxododecanoyl-[acp] => (3R)-3-Hydroxydodecanoyl-[acyl-carrier protein]. (3R)-3-Hydroxydodecanoyl-[acyl-carrier protein] + NADP+ <=> 3-Oxododecanoyl-[acp] + NADPH + H+ (R04964, EC 1.1.1.100). Catalysed by 3-oxoacyl-[acyl-carrier protein] reductase: TK90_0472, TK90_1259.
Step 19: (3R)-3-Hydroxydodecanoyl-[acyl-carrier protein] => trans-Dodec-2-enoyl-[acp]. (3R)-3-Hydroxydodecanoyl-[acyl-carrier protein] <=> trans-Dodec-2-enoyl-[acp] + H2O (R04965, EC 4.2.1.59). Catalysed by 3-hydroxyacyl-[acyl-carrier protein] dehydratase / trans-2-decenoyl-[acyl-carrier protein] isomerase: TK90_0744; 3-hydroxyacyl-[acyl-carrier-protein] dehydratase: TK90_0479, TK90_1486.
Step 20: trans-Dodec-2-enoyl-[acp] => Dodecanoyl-[acyl-carrier protein]. Dodecanoyl-[acyl-carrier protein] + NAD+ <=> trans-Dodec-2-enoyl-[acp] + NADH + H+ (R04724, EC 1.3.1.9). Catalysed by enoyl-[acyl-carrier protein] reductase I: TK90_0598. Alternatively: Dodecanoyl-[acyl-carrier protein] + NADP+ <=> trans-Dodec-2-enoyl-[acp] + NADPH + H+ (R04725, EC 1.3.1.10). Catalysed by enoyl-[acyl-carrier protein] reductase I: TK90_0598.
Step 21: Dodecanoyl-[acyl-carrier protein] + Malonyl-[acyl-carrier protein] => 3-Oxotetradecanoyl-[acp]. Dodecanoyl-[acyl-carrier protein] + Malonyl-[acyl-carrier protein] <=> 3-Oxotetradecanoyl-[acp] + CO2 + Acyl-carrier protein (R04726, EC 2.3.1.179, 2.3.1.41). Catalysed by 3-oxoacyl-[acyl-carrier-protein] synthase I: TK90_0475; 3-oxoacyl-[acyl-carrier-protein] synthase II: TK90_1257.
Step 22: 3-Oxotetradecanoyl-[acp] => (3R)-3-Hydroxytetradecanoyl-[acyl-carrier protein]. (3R)-3-Hydroxytetradecanoyl-[acyl-carrier protein] + NADP+ <=> 3-Oxotetradecanoyl-[acp] + NADPH + H+ (R04566, EC 1.1.1.100). Catalysed by 3-oxoacyl-[acyl-carrier protein] reductase: TK90_0472, TK90_1259.
Step 23: (3R)-3-Hydroxytetradecanoyl-[acyl-carrier protein] => trans-Tetradec-2-enoyl-[acp]. (3R)-3-Hydroxytetradecanoyl-[acyl-carrier protein] <=> trans-Tetradec-2-enoyl-[acp] + H2O (R04568, EC 4.2.1.59). Catalysed by 3-hydroxyacyl-[acyl-carrier protein] dehydratase / trans-2-decenoyl-[acyl-carrier protein] isomerase: TK90_0744; 3-hydroxyacyl-[acyl-carrier-protein] dehydratase: TK90_0479, TK90_1486.
Step 24: trans-Tetradec-2-enoyl-[acp] => Tetradecanoyl-[acp]. Tetradecanoyl-[acp] + NAD+ <=> trans-Tetradec-2-enoyl-[acp] + NADH + H+ (R04966, EC 1.3.1.9). Catalysed by enoyl-[acyl-carrier protein] reductase I: TK90_0598. Alternatively: Tetradecanoyl-[acp] + NADP+ <=> trans-Tetradec-2-enoyl-[acp] + NADPH + H+ (R04967, EC 1.3.1.10). Catalysed by enoyl-[acyl-carrier protein] reductase I: TK90_0598.
Step 25: Tetradecanoyl-[acp] + Malonyl-[acyl-carrier protein] => 3-Oxohexadecanoyl-[acp]. Tetradecanoyl-[acp] + Malonyl-[acyl-carrier protein] <=> 3-Oxohexadecanoyl-[acp] + CO2 + Acyl-carrier protein (R04968, EC 2.3.1.179, 2.3.1.41). Catalysed by 3-oxoacyl-[acyl-carrier-protein] synthase I: TK90_0475; 3-oxoacyl-[acyl-carrier-protein] synthase II: TK90_1257.
Step 26: 3-Oxohexadecanoyl-[acp] => (3R)-3-Hydroxypalmitoyl-[acyl-carrier protein]. (3R)-3-Hydroxypalmitoyl-[acyl-carrier protein] + NADP+ <=> 3-Oxohexadecanoyl-[acp] + NADPH + H+ (R04543, EC 1.1.1.100). Catalysed by 3-oxoacyl-[acyl-carrier protein] reductase: TK90_0472, TK90_1259.
Step 27: (3R)-3-Hydroxypalmitoyl-[acyl-carrier protein] => trans-Hexadec-2-enoyl-[acp]. (3R)-3-Hydroxypalmitoyl-[acyl-carrier protein] <=> trans-Hexadec-2-enoyl-[acp] + H2O (R04544, EC 4.2.1.59). Catalysed by 3-hydroxyacyl-[acyl-carrier protein] dehydratase / trans-2-decenoyl-[acyl-carrier protein] isomerase: TK90_0744; 3-hydroxyacyl-[acyl-carrier-protein] dehydratase: TK90_0479, TK90_1486.
Step 28: trans-Hexadec-2-enoyl-[acp] => Hexadecanoyl-[acp]. Hexadecanoyl-[acp] + NAD+ <=> trans-Hexadec-2-enoyl-[acp] + NADH + H+ (R04969, EC 1.3.1.9). Catalysed by enoyl-[acyl-carrier protein] reductase I: TK90_0598. Alternatively: Hexadecanoyl-[acp] + NADP+ <=> trans-Hexadec-2-enoyl-[acp] + NADPH + H+ (R04970, EC 1.3.1.10). Catalysed by enoyl-[acyl-carrier protein] reductase I: TK90_0598.

## Reaction sequence 2 (genes listed for only part of it)
Step 1: Acetyl-CoA => Malonyl-CoA. ATP + Acetyl-CoA + HCO3- <=> ADP + Orthophosphate + Malonyl-CoA (R00742, EC 6.4.1.2). Catalysed by acetyl-CoA carboxylase, biotin carboxylase subunit: TK90_2243; acetyl-CoA carboxylase carboxyl transferase subunit alpha: TK90_1479; acetyl-CoA carboxylase carboxyl transferase subunit beta: TK90_1332; acetyl-CoA carboxylase biotin carboxyl carrier protein: TK90_2242.
Step 2: Malonyl-CoA => Malonyl-[acyl-carrier protein]. Malonyl-CoA + Acyl-carrier protein <=> CoA + Malonyl-[acyl-carrier protein] (R01626, EC 2.3.1.39). Catalysed by [acyl-carrier-protein] S-malonyltransferase: TK90_1260.
Step 3: From the substrate of step 1: Acetyl-CoA => Acetyl-[acyl-carrier protein]. Reaction R01624. No gene is listed for this step.
Step 4: Acetyl-[acyl-carrier protein] + Malonyl-[acyl-carrier protein] => Acetoacetyl-[acp]. Reaction R04355 (TK90_0475, TK90_1257), as in step 1 of reaction sequence 1.
* Alternative to steps 3-4: Acetyl-CoA + Malonyl-[acyl-carrier protein] => Acetoacetyl-[acp]. Acetyl-CoA + Malonyl-[acyl-carrier protein] <=> Acetoacetyl-[acp] + CoA + CO2 (R10707, EC 2.3.1.180). Catalysed by 3-oxoacyl-[acyl-carrier-protein] synthase III: TK90_1601.

## Further reactions
* Hexadecanoic acid => Palmitoyl-CoA. ATP + Hexadecanoic acid + CoA <=> AMP + Palmitoyl-CoA + Diphosphate (R01280, EC 6.2.1.3). Catalysed by long-chain-fatty-acid---CoA ligase: TK90_0673.
* Hexadecanoyl-[acp] => 3-Oxostearoyl-[acp]. Hexadecanoyl-[acp] + Malonyl-[acyl-carrier protein] <=> 3-Oxostearoyl-[acp] + Acyl-carrier protein + CO2 (R07762, EC 2.3.1.179, 2.3.1.41). Catalysed by 3-oxoacyl-[acyl-carrier-protein] synthase I: TK90_0475; 3-oxoacyl-[acyl-carrier-protein] synthase II: TK90_1257.
* 3-Oxostearoyl-[acp] => (3R)-3-Hydroxyoctadecanoyl-[acyl-carrier protein]. 3-Oxostearoyl-[acp] + NADPH + H+ <=> (3R)-3-Hydroxyoctadecanoyl-[acyl-carrier protein] + NADP+ (R07763, EC 1.1.1.100). Catalysed by 3-oxoacyl-[acyl-carrier protein] reductase: TK90_0472, TK90_1259.
* (3R)-3-Hydroxyoctadecanoyl-[acyl-carrier protein] => (2E)-Octadecenoyl-[acp]. (3R)-3-Hydroxyoctadecanoyl-[acyl-carrier protein] <=> (2E)-Octadecenoyl-[acp] + H2O (R07764, EC 2.3.1.-, 4.2.1.-). Catalysed by 3-hydroxyacyl-[acyl-carrier-protein] dehydratase: TK90_0479, TK90_1486.
* (2E)-Octadecenoyl-[acp] => Octadecanoyl-[acyl-carrier protein]. (2E)-Octadecenoyl-[acp] + NADH + H+ <=> Octadecanoyl-[acyl-carrier protein] + NAD+ (R07765, EC 1.3.1.9). Catalysed by enoyl-[acyl-carrier protein] reductase I: TK90_0598.

This pathway is Fatty acid metabolism - Thioalkalivibrio sp. K90mix.
KEGG pathway tkm01212
Class: Pathway map

## Modules complete in this genome
* beta-Oxidation, acyl-CoA synthesis (M00086)
* Fatty acid biosynthesis, initiation (M00082)
* Fatty acid biosynthesis, elongation (M00083)

## Related pathways
* Citrate cycle (TCA cycle)
